Oxidative phosphorylation - Escherichia coli SMS-3-5 (environmental)
KEGG pathway ecm00190
Organism: Escherichia coli SMS-3-5 (environmental) (Prokaryotes > Bacteria > Enterobacteria > Escherichia)
The steps and any description are KEGG's general ones. This genome's genes are matched to them by orthology.
Class: Metabolism > Energy metabolism

Reactions:
* Succinate + Quinone => Fumarate + Hydroquinone. Quinone + Succinate <=> Hydroquinone + Fumarate (R02164, EC 1.3.5.1). Catalysed by succinate dehydrogenase flavoprotein subunit: sdhA (EcSMS35_0736); succinate dehydrogenase iron-sulfur subunit: sdhB (EcSMS35_0737); succinate dehydrogenase cytochrome b subunit: sdhC (EcSMS35_0734); succinate dehydrogenase membrane anchor subunit: sdhD (EcSMS35_0735); succinate dehydrogenase flavoprotein subunit: frdA (EcSMS35_4625); succinate dehydrogenase iron-sulfur subunit: frdB (EcSMS35_4624); succinate dehydrogenase subunit C: frdC (EcSMS35_4623); succinate dehydrogenase subunit D: frdD (EcSMS35_4622).
* Ubiquinone + NADH + H+ => Ubiquinol + NAD+. Ubiquinone + NADH + H+ + 4 H+ <=> Ubiquinol + NAD+ + 4 H+ (R11945, EC 7.1.1.2). Catalysed by NADH-quinone oxidoreductase subunit A: nuoA (EcSMS35_2442); NADH-quinone oxidoreductase subunit B: nuoB (EcSMS35_2441); NADH-quinone oxidoreductase subunit E: nuoE (EcSMS35_2439); NADH-quinone oxidoreductase subunit F: nuoF (EcSMS35_2438); NADH-quinone oxidoreductase subunit G: nuoG (EcSMS35_2437); NADH-quinone oxidoreductase subunit H: nuoH (EcSMS35_2436); NADH-quinone oxidoreductase subunit I: nuoI (EcSMS35_2435); NADH-quinone oxidoreductase subunit J: nuoJ (EcSMS35_2434); NADH-quinone oxidoreductase subunit K: nuoK (EcSMS35_2433); NADH-quinone oxidoreductase subunit L: nuoL (EcSMS35_2432); NADH-quinone oxidoreductase subunit M: nuoM (EcSMS35_2431); NADH-quinone oxidoreductase subunit N: nuoN (EcSMS35_2430); NADH-quinone oxidoreductase subunit C/D: nuoC (EcSMS35_2440).

Other genes on the map:
* ndh (EcSMS35_2017): NADH dehydrogenase [K03885; EC 1.6.5.9]
* cyoE (EcSMS35_0468): protoheme IX farnesyltransferase [K02257; EC 2.5.1.141]
* cyoD (EcSMS35_0469): cytochrome o ubiquinol oxidase, subunit IV [K02300]
* cyoC (EcSMS35_0470): cytochrome o ubiquinol oxidase, subunit III [K02299]
* cyoB (EcSMS35_0471): cytochrome o ubiquinol oxidase, subunit I [K02298; EC 7.1.1.3]
* cyoA (EcSMS35_0472): cytochrome o ubiquinol oxidase, subunit II [K02297; EC 7.1.1.3]
* cydA (EcSMS35_0755): cytochrome d ubiquinol oxidase, subunit I [K00425; EC 7.1.1.7]
* appC (EcSMS35_2139): cytochrome bd-II oxidase, subunit I [K00425; EC 7.1.1.7]
* cydB1 (EcSMS35_0756): cytochrome d ubiquinol oxidase, subunit II [K00426; EC 7.1.1.7]
* appB (EcSMS35_2138): cytochrome bd-II oxidase, subunit II [K00426; EC 7.1.1.7]
* EcSMS35_0757: cyd operon protein YbgT [K00424; EC 7.1.1.7]
* atpA (EcSMS35_4102): ATP synthase F1, alpha subunit [K02111; EC 7.1.2.2, 7.2.2.1]
* atpD (EcSMS35_4100): ATP synthase F1, beta subunit [K02112; EC 7.1.2.2, 7.2.2.1]
* atpG (EcSMS35_4101): ATP synthase F1, gamma subunit [K02115]
* atpH (EcSMS35_4103): ATP synthase F1, delta subunit [K02113]
* atpC (EcSMS35_4099): ATP synthase F1, epsilon subunit [K02114]
* atpB (EcSMS35_4106): ATP synthase F0, A subunit [K02108]
* atpF (EcSMS35_4104): ATP synthase F0, B subunit [K02109]
* atpE (EcSMS35_4105): ATP synthase F0, C subunit [K02110]
* ppa (EcSMS35_4704): inorganic diphosphatase [K01507; EC 3.6.1.1]
* ppk (EcSMS35_2649): polyphosphate kinase [K00937; EC 2.7.4.1]

Modules complete in this genome:
* Fumarate reductase, prokaryotes (M00150)
* Cytochrome bd ubiquinol oxidase (M00153)
* NADH:quinone oxidoreductase, prokaryotes (M00144)
* Succinate dehydrogenase, prokaryotes (M00149)
* Cytochrome o ubiquinol oxidase (M00417)
* F-type ATPase, prokaryotes and chloroplasts (M00157)
